One subsystem of MegaModel for ASV00239;seqs=120783;samples=1230 from 2 members (ModelSEED/MicrobiomeNotebooks), a genome-scale metabolic model of an organism or community that the file does not name: 3 reactions and 5 genes.
The model file names no subsystems; reactions are grouped by the subsystem or pathway that their identifiers have in BiGG, VMH, KEGG or MetaCyc, so a group may be only a fragment of its pathway.

1. ITPcytidine 5-phosphotransferase, EC 2.7.4.14
   ITP(3-) + Cytidine → IDP(3-) + CMP + proton  (cytosol)
   Genes: A4V00_RS08365 or A4V00_RS08610

2. UTPcytidine 5-phosphotransferase, EC 2.7.1.48
   Cytidine + UTP → UDP + CMP + proton  (cytosol)
   Genes: A4V00_RS06850 or A4V00_RS06680

3. ATP:AMP Phosphotransferase Ec:2.7.4.11
   dAMP(2-) + ATP ⇌ ADP + dADP  (cytosol)
   Genes: A4V00_RS10265

Genes: A4V00_RS08365, A4V00_RS08610, A4V00_RS06850, A4V00_RS06680, A4V00_RS10265

Subsystem: Nucleotide interconversion